Organism: Escherichia coli IAI39
Category: Metabolite Pathway / Metabolic
Propagated by homology from PW000951

Description:
The colonic acid building blocks biosynthesis starts with a Beta-D-Glucose undergoing a transport reaction mediated by a glucose PTS permease. The permease phosphorylates the Beta-D-Glucose, producing a Beta-D-Glucose 6-phosphate. This compound can either change to an Alpha-D-Glucose 6-phosphate spontaneously or into a fructose 6-phosphate through a glucose-6-phosphate isomerase. The latter compound can also be present in E.coli through the interaction of D-fructose and a mannose PTS permease which phosphorylate the D-fructose. Fructose 6-phosphate interacts in a reversible reaction with mannose-6-phosphate isomerase in order to produce a Alpha-D-mannose 6-phosphate. This compound can also be present in E.coli through the interaction of Alpha-D-mannose and a mannose PTS permease which phosphorylates the alpha-D-mannose. Alpha-D-mannose 6-phosphate interacts in a reversible reaction with a phosphomannomutase to produce a alpha-D-mannose 1-phosphate. This compound in turn with a hydrogen ion and gtp undergoes a reaction with a mannose-1-phosphate guanylyltransferase, releasing a pyrophosphate and producing a guanosine diphosphate mannose. Guanosine diphosphate mannose interacts with gdp-mannose 4,6-dehydratase releasing a water, and gdp-4-dehydro-6-deoxy-D-mannose. This compound in turn with hydrogen ion and NADPH interact with GDP-L-fucose synthase releasing NADP and producing a GDP-L-fucose. The Alpha-D-Glucose 6-phosphate interacts in a reversible reaction with phosphoglucomutase-1 to produce a alpha-D-glucose 1-phosphate. This in turn with UTP and hydrogen ion interact with UTP--glucose-1-phosphate uridyleltransferase releasing a pyrophosphate and UDP-glucose. UDP-glucose can either interact with galactose-1-phosphate uridylyltransferase to produce a UDP-galactose or in turn with NAD and water interact with UDP-glucose 6-dehydrogenase releasing a NADH and a hydrogen ion and producing a UDP-glucuronate. GDP-L-fucose, UDP-glucose, UDP-galactose and UDP-glucuronate are sugars that need to be activated in the form of nucleotide sugar prior to their assembly into colanic acid, also known as M antigen. Colanic acid is an extracellular polysaccharide which has been linked to a cluster of 19 genes(wca).

References:
PMID 7815923, PMID 8759852, PMID 9097040, PMID 9278503, PMID 1530890, PMID 14702039

Pathway: Colanic Acid Building Blocks Biosynthesis (SMP0457429, PW475991)